One subsystem of AGORA2 Salmonella enterica subsp enterica serovar Paratyphi A str AKU 12601, a genome-scale metabolic model of Salmonella enterica subsp enterica serovar Paratyphi A str AKU 12601, version 2.01: 18 reactions and 28 genes.

1. aspartate kinase, irreversible
   L-aspartate + ATP -> 4-Phospho-L-aspartate + ADP  (cytosol)
   Genes: 554290.9.1.peg or 554290.9.4198.peg or 554290.9.4285.peg

2. aspartate-semialdehyde dehydrogenase, EC 1.2.1.11
   L-Aspartate 4-semialdehyde + NADP+ + phosphate <-> 4-Phospho-L-aspartate + H+ + NADPH  (cytosol)
   Genes: 554290.9.3603_2.peg
   MetaNetX MNXR832

3. Choline sulfate sulfohydrolase, EC 3.1.6.6
   Choline sulfate + H2O -> Choline + H+ + sulfate  (cytosol)
   Genes: SSPA_RS00425
   MetaNetX MNXR1156

4. homoserine dehydrogenase (NADH), EC 1.1.1.3
   L-homoserine + NAD+ <-> L-Aspartate 4-semialdehyde + H+ + NADH  (cytosol)
   Genes: 554290.9.1_1.peg or 554290.9.4198_1.peg
   MetaNetX MNXR3044

5. homoserine dehydrogenase (NADPH), EC 1.1.1.3
   L-homoserine + NADP+ <-> L-Aspartate 4-semialdehyde + H+ + NADPH  (cytosol)
   Genes: 554290.9.1.peg or 554290.9.4198.peg
   MetaNetX MNXR3045

6. homoserine kinase, EC 2.7.1.39
   ATP + L-homoserine -> ADP + H+ + O-phosphonato-L-homoserine(2-)  (cytosol)
   Genes: 554290.9.2_6.peg
   Rhea 13988; KEGG R01771; MetaNetX MNXR100737

7. Threonine Synthase, EC 4.2.3.1
   H2O + O-phosphonato-L-homoserine(2-) -> phosphate + L-threonine  (cytosol)
   Genes: 554290.9.3.peg
   KEGG R01466; MetaNetX MNXR104846

8. Threonine aldolase
   L-threonine -> Acetaldehyde + Glycine  (cytosol)
   Genes: 554290.9.1993.peg

9. glycine-cleavage complex, EC 1.4.4.2
   Glycine + H+ + Lipoylprotein -> S-Aminomethyldihydrolipoylprotein + CO2  (cytosol)
   Genes: SSPA_RS14805
   MetaNetX MNXR55549

10. glycine cleavage complex, EC 2.1.2.10
   S-Aminomethyldihydrolipoylprotein + 5,6,7,8-Tetrahydrofolate -> Dihydrolipolprotein + 5,10-Methylenetetrahydrofolate + Ammonium  (cytosol)
   Genes: SSPA_RS14815 and SSPA_RS14810
   MetaNetX MNXR82977

11. glycine-cleavage complex, EC 1.8.1.4
   Dihydrolipolprotein + NAD+ -> H+ + Lipoylprotein + NADH  (cytosol)
   Genes: SSPA_RS00800 or (SSPA_RS14805 and SSPA_RS14810) or (unknown gene and SSPA_RS14810 and unknown gene)
   MetaNetX MNXR2572

12. Glycine Hydroxymethyltransferase, Reversible, EC 2.1.2.1
   L-serine + 5,6,7,8-Tetrahydrofolate <-> Glycine + H2O + 5,10-Methylenetetrahydrofolate  (cytosol)
   Genes: 554290.9.327.peg or 554290.9.4203.peg or 554290.9.4204.peg
   Rhea 15484; KEGG R00945; MetaNetX MNXR100142

13. glycine C-acetyltransferase irreversible
   Acetyl-CoA + Glycine -> L-2-amino-3-oxobutanoic acid + CoA  (cytosol)
   Genes: 554290.9.3795_4.peg

14. L-threonine dehydrogenase, EC 1.1.1.103
   NAD+ + L-threonine -> L-2-amino-3-oxobutanoic acid + H+ + NADH  (cytosol)
   Genes: 554290.9.3794.peg
   MetaNetX MNXR69968

15. L-Threonine Deaminase, EC 4.3.1.19
   L-threonine -> 2-Oxobutanoate + Ammonium  (cytosol)
   Genes: 554290.9.3321_2.peg or 554290.9.3994_3.peg
   KEGG R00996; MetaNetX MNXR104714

16. Phosphoserine Transaminase, EC 2.6.1.52
   3-phosphonatooxypyruvate(3-) + L-glutamate -> 2-Oxoglutarate + O-Phospho-L-serine  (cytosol)
   Genes: 554290.9.1945_2.peg
   Rhea 14332; KEGG R04173; MetaNetX MNXR103225

17. Phosphoserine Phosphatase (L-Serine), EC 3.1.3.3
   H2O + O-Phospho-L-serine -> phosphate + L-serine  (cytosol)
   Genes: 554290.9.309_6.peg or 554290.9.310_6.peg or 554290.9.4663_4.peg or 554290.9.4664_4.peg or 554290.9.693_4.peg
   Rhea 21211; KEGG R00582; MetaNetX MNXR103260

18. d_Serine deaminase, EC 4.3.1.18
   D-serine -> Ammonium + Pyruvate  (cytosol)
   Genes: SSPA_RS18500
   MetaNetX MNXR84189

Genes: 554290.9.3603_2.peg, 554290.9.1.peg, 554290.9.4198.peg, 554290.9.4285.peg, SSPA_RS00425, SSPA_RS14805, SSPA_RS14815, SSPA_RS14810, SSPA_RS00800, 554290.9.327.peg, 554290.9.4203.peg, 554290.9.4204.peg, 554290.9.3795_4.peg, 554290.9.1_1.peg, 554290.9.4198_1.peg, 554290.9.2_6.peg, 554290.9.1945_2.peg, 554290.9.309_6.peg, 554290.9.310_6.peg, 554290.9.4663_4.peg, 554290.9.4664_4.peg, 554290.9.693_4.peg, SSPA_RS18500, 554290.9.1993.peg, 554290.9.3794.peg, 554290.9.3321_2.peg, 554290.9.3994_3.peg, 554290.9.3.peg

Subsystem: Glycine, serine, alanine, and threonine metabolism